reductive TCA cycle II in an organism or community that the file does not name
Subsystem of B_longum_NCC2705 (cumbof/muODE), a genome-scale metabolic model of an organism or community that the file does not name. It holds 17 reactions and 6 genes.

reaction | equation | compartment | EC | gene rule | PMID
rxn00799_c0: (S)-malate hydro-lyase (fumarate-forming) | L-Malate ⇌ H2O + Fumarate | cytosol | 4.2.1.2 | NC_004307_2_1061 | -
rxn08527_c0: fumarate reductase | Fumarate + Menaquinol 8 → Succinate + Menaquinone 8 | cytosol | 1.3.5.1 | NC_004307_2_220 or NC_004307_2_630 | -
rxn00285_c0: Succinate:CoA ligase (ADP-forming) | ATP + CoA + Succinate ⇌ ADP + Phosphate + Succinyl-CoA | cytosol | 6.2.1.5 | NC_004307_2_417 and NC_004307_2_418 | -
rxn09272_c0: fumarate reductase complex (i.e. FRD, involved in anaerobic respiration, repressed in aerobic respiration) | Succinate + Ubiquinone-8 → Fumarate + Ubiquinol-8 | cytosol | 1.3.5.1 | NC_004307_2_220 or NC_004307_2_630 | -
rxn08528_c0: fumarate reductase | Fumarate + 2-Demethylmenaquinol 8 → Succinate + 2-Demethylmenaquinone 8 | cytosol | 1.3.5.1 | NC_004307_2_220 or NC_004307_2_630 | -
rxn09417_c0: Succinic dehydrogenase | Succinate + Ubiquinone-6 → Fumarate + Ubiquinol-6 | cytosol | 1.3.5.1 | NC_004307_2_220 or NC_004307_2_630 | -
rxn10619_c0: fumarate reductase | Fumarate + Menaquinol6 → Succinate + Menaquinone6 | cytosol | 1.3.5.1 | NC_004307_2_220 or NC_004307_2_630 | -
rxn13706_c0: succinate dehydrogenase (menaquinol 7:0 proton) | Fumarate [cytosol] + mql7 [extracellular space] ⇌ Succinate [cytosol] + Menaquinone 7 [extracellular space] | several | 1.3.5.1 | NC_004307_2_220 or NC_004307_2_630 | -
rxn13707_c0: succinate dehydrogenase (methylmenaquinol 7: 0proton) | Fumarate [cytosol] + methymenaquinol 7 [extracellular space] → Succinate [cytosol] + methylmenaquinone 7 [extracellular space] | several | 1.3.5.1 | NC_004307_2_220 or NC_004307_2_630 | -
rxn00973_c0: citrate hydroxymutase | Citrate ⇌ Isocitrate | cytosol | 4.2.1.3 | NC_004307_2_240 | -
rxn01388_c0: isocitrate hydro-lyase (cis-aconitate-forming) | Isocitrate ⇌ H2O + cis-Aconitate | cytosol | 4.2.1.3 | NC_004307_2_240 | -
rxn00974_c0: citrate hydro-lyase (cis-aconitate-forming) | Citrate ⇌ H2O + cis-Aconitate | cytosol | 4.2.1.3 | NC_004307_2_240 | -
rxn15280_c0: isocitrate hydro-lyase (cis-aconitate-forming) | D-threo-Isocitric acid ⇌ H2O + cis-Aconitate | cytosol | 4.2.1.3 | NC_004307_2_240 | -
rxn15281_c0: isocitrate hydro-lyase (cis-aconitate-forming) | D-erythro-Isocitric acid ⇌ H2O + cis-Aconitate | cytosol | 4.2.1.3 | NC_004307_2_240 | -
rxn01731_c0: Itaconate:CoA ligase (ADP-forming) | H+ + ATP + CoA + Itaconate ⇌ ADP + Phosphate + Itaconyl-CoA | cytosol | 6.2.1.5 | NC_004307_2_417 and NC_004307_2_418 | -
rxn15171_c0: citrate hydroxymutase | Citrate ⇌ D-threo-Isocitric acid | cytosol | 4.2.1.3 | NC_004307_2_240 | -
rxn15172_c0: citrate hydroxymutase | Citrate ⇌ D-erythro-Isocitric acid | cytosol | 4.2.1.3 | NC_004307_2_240 | -